Gut microbiome atlas model msp_0263: Lipopolysaccharide biosynthesis
Organism: Bifidobacterium adolescentis (metagenomic species pangenome msp_0263)
9 reactions.
The model file names no subsystems; reactions are grouped by the subsystem or pathway that their identifiers have in BiGG, VMH, KEGG or MetaCyc, so a group may be only a fragment of its pathway.

1. CTP:3-deoxy-D-manno-octulosonate cytidylyltransferase (rxn02405), EC 2.7.7.38
   CTP + KDO → PPi + CMP-KDO  (cytosol)

2. 3-deoxy-D-manno-octulosonic acid transferase (rxn03182), EC 2.-.-.-
   CMP-KDO + Lipid IV(A) ⇌ CMP + KDO-lipid IV(A)  (cytosol)

3. 3-deoxy-D-manno-octulosonic acid transferase (rxn03439), EC 2.-.-.-
   CMP-KDO + KDO-lipid IV(A) ⇌ CMP + kdo2-lipid iva  (cytosol)

4. UDP-3-O-acetylglucosamine deacetylase (rxn03146), EC 3.5.1.-
   H2O + UDP-3-O-(beta-hydroxymyristoyl)-N-acetylglucosamine → Acetate + UDP-3-O-(beta-hydroxymyristoyl)-D-glucosamine  (cytosol)

5. UDP-3-O-(3-hydroxymyristoyl)glucosamine acyltransferase (rxn06723), EC 2.3.1.-
   UDP-3-O-(beta-hydroxymyristoyl)-D-glucosamine + HMA → H+ + UDP-2,3-bis(3-hydroxytetradecanoyl)glucosamine + ACP  (cytosol)

6. UDP-2,3-bis(3-hydroxytetradecanoyl)glucosamine diphosphatase (rxn03130), EC 3.6.1.-
   H2O + UDP-2,3-bis(3-hydroxytetradecanoyl)glucosamine → UMP + Lipid X  (cytosol)

7. D-glycero-D-manno-hepose 1-phosphate adenyltransferase (rxn03916), EC 2.7.-.-, 2.7.7.-
   ATP + D-Glycero-D-manno-heptose1-phosphate ⇌ PPi + ADP-D-glycero-D-manno-heptose  (cytosol)

8. ADP-D-glycero-D-manno-heptose 6-epimerase (rxn03511), EC 5.1.3.20
   ADP-D-glycero-D-manno-heptose ⇌ ADP-L-glycero-D-manno-heptose  (cytosol)

9. D-glycero-D-manno-heptose 7-phosphate kinase (rxn03918), EC 2.7.-.-, 2.7.1.-
   ATP + D-Glycero-D-manno-heptose7-phosphate → ADP + D-Glycero-D-manno-heptose1-7-bisphosphate  (cytosol)